output_orthofinder_from_IAI1 (PaulineGHG/aucomana): pentose phosphate pathway (non-oxidative branch) II
Organism: an organism or community that the file does not name
5 reactions and 6 genes.

- D-sedoheptulose 1,7-bisphosphate <-> glycerone phosphate + D-erythrose 4-phosphate in the cytosol. fructose-bisphosphate aldolase, class II, encoded by (SF2910) or (SF2159).
- D-erythrose 4-phosphate + D-xylulose 5-phosphate <-> β-D-fructofuranose 6-phosphate + D-glyceraldehyde 3-phosphate in the cytosol. transketolase 2, thiamin-binding, encoded by (SF2507) or (SF2925).
- D-sedoheptulose 7-phosphate + D-glyceraldehyde 3-phosphate <-> D-ribose 5-phosphate + D-xylulose 5-phosphate in the cytosol. transketolase 2, thiamin-binding, encoded by (SF2507) or (SF2925).
- D-ribose 5-phosphate <-> D-ribulose 5-phosphate in the cytosol. ribose 5-phosphate isomerase, constitutive, encoded by SF2899.
- D-ribulose 5-phosphate <-> D-xylulose 5-phosphate in the cytosol. D-ribulose-5-phosphate 3-epimerase, encoded by SF3404.